output_orthofinder_from_UTI89 (PaulineGHG/aucomana): glycogen biosynthesis III (from alpha-maltose 1-phosphate)
Organism: an organism or community that the file does not name
3 reactions and 3 genes.

1. phosphoglucomutase (PHOSPHOGLUCMUT-RXN)
   α-D-glucopyranose 1-phosphate ⇌ D-glucopyranose 6-phosphate  (cytosol)
   Genes: SF0605

2. 1,4-alpha-glucan branching enzyme (RXN-18777)
   a (1→4)-α-D-glucan → a GlgE-glycogen  (cytosol)
   Genes: SF3455

3. trehalose phosphatase (TREHALOSEPHOSPHA-RXN)
   α,α-trehalose 6-phosphate + H2O → α,α-trehalose + phosphate  (cytosol)
   Genes: SF1944